One subsystem of fwgem Ectocarpus sp6 SP, a genome-scale metabolic model of Ectocarpus: 4 reactions and 5 genes.

1. NADH:monodehydroascorbate oxidoreductase
   2 monodehydroascorbate radical + NADH -> H+ + 2 L-ascorbate + NAD+  (cytosol)
   Genes: (Ecto_sp6_S_contig28_8490_1) or (Ecto_sp6_S_contig120_2239_1) or (Ecto_sp6_S_contig28_8490_1 and Ecto_sp6_S_contig28_8489_1 and Ecto_sp6_S_contig120_2239_1)

2. ascorbate oxidase
   an oxidized electron carrier + 2 L-ascorbate + 2 H+ -> a reduced two electron carrier + 2 monodehydroascorbate radical  (cytosol)

3. rxn02280
   2 monodehydroascorbate radical -> L-ascorbate + dehydroascorbate + 2 H+  (cytosol)

4. Glutathione:dehydroascorbate oxidoreductase
   dehydroascorbate + 2 glutathione -> L-ascorbate + glutathione disulfide  (cytosol)
   Genes: (Ecto_sp6_S_contig136_3257_1) or (Ecto_sp6_S_contig26_7913_1)

Genes: Ecto_sp6_S_contig28_8490_1, Ecto_sp6_S_contig120_2239_1, Ecto_sp6_S_contig28_8489_1, Ecto_sp6_S_contig136_3257_1, Ecto_sp6_S_contig26_7913_1

Subsystem: ascorbate recycling (cytosolic)